Methane metabolism in an organism or community that the file does not name
Subsystem of Shewanella_SEED_model (YongNie-PKU/GSMM-models), a genome-scale metabolic model of an organism or community that the file does not name. It holds 3 reactions and 5 genes.
The model file names no subsystems; reactions are grouped by the subsystem or pathway that their identifiers have in BiGG, VMH, KEGG or MetaCyc, so a group may be only a fragment of its pathway.

reaction | equation | compartment | EC | gene rule | PMID
S-(hydroxymethyl)glutathione dehydrogenase | NAD + S-(Hydroxymethyl)glutathione <-> NADH + H+ + S-Formylglutathione | cytosol_0 | 1.-.-.-, 1.1.1.284 | AAN55101.1 or AAN53077.1 | -
D-Fructose-1,6-bisphosphate 1-phosphohydrolase | H2O + D-fructose-1,6-bisphosphate -> Phosphate + D-fructose-6-phosphate | cytosol_0 | 3.1.3.11 | AAN56965.1 or AAN55118.1 | -
D fructose 1 6 bisphosphate D glyceraldehyde 3 phosphate lyase glycerone phosphate forming | D-fructose-1,6-bisphosphate <-> Glycerone-phosphate + Glyceraldehyde3-phosphate | cytosol_0 | 4.1.2.13 | AAN54007.1 | -

Genes: AAN55101.1, AAN53077.1, AAN56965.1, AAN55118.1, AAN54007.1